Reactions with no subsystem in Streptococcus agalactiae CCUG 44074
Subsystem of AGORA2 Streptococcus agalactiae CCUG 44074, a genome-scale metabolic model of Streptococcus agalactiae CCUG 44074, version 2.01. It holds 14 reactions and 18 genes.

reaction | equation | compartment | EC | gene rule | PMID
ATPS4: ATP synthase (four protons for one ATP) | ADP [cytosol] + 4 H+ [extracellular space] + phosphate [cytosol] → ATP [cytosol] + H2O [cytosol] + 3 H+ [cytosol] | several | 3.6.3.14 | SAG0069_RS116855 and (QOR44_RS04140 or SAG0069_RS116865) and SAG0069_RS116845 and unknown gene and SAG0069_RS116850 and SAG0069_RS116860 and unknown genes | -
CYTBD: cytochrome oxidase bd (ubiquinol-8: 2 protons) | 2 H+ [cytosol] + 0.5 O2 [cytosol] + Ubiquinol-8 [cytosol] → H2O [cytosol] + 2 H+ [extracellular space] + Ubiquinone-8 [cytosol] | several | 1.10.3.14 | 1105262.3.495.peg or 1105262.3.496.peg | -
FLVRx: flavin reductase (NAD) | H+ + NADH + Riboflavin → NAD+ + Reduced riboflavin | cytosol | 1.5.1.36, 1.5.1.41 | SAG0069_RS115265 | -
FRDOr: ferredoxin oxidoreductase | Reduced ferredoxin + NADP+ ⇌ Oxidized ferredoxin + H+ + NADPH | cytosol | 1.18.1.2 | WP_001044158.1 | -
HYD1: hydrogenase (ubiquinone-8: 2 protons) | Hydrogen [cytosol] + 2 H+ [cytosol] + Ubiquinone-8 [cytosol] → 2 H+ [extracellular space] + Ubiquinol-8 [cytosol] | several | 1.12.99.6 | (SAG0069_RS118080 or WP_000151500.1) and unknown genes | -
NADH5: NADH dehydrogenase (ubiquinone-8 ) | H+ + NADH + Ubiquinone-8 → NAD+ + Ubiquinol-8 | cytosol | 1.6.5.3 | QOR44_RS02615 or SAG0069_RS118075 or SAG0069_RS116350 or WP_000659000.1 | -
NADH6: NADH dehydrogenase (ubiquinone-8 & 3.5 protons) | 4.5 H+ [cytosol] + NADH [cytosol] + Ubiquinone-8 [cytosol] → 3.5 H+ [extracellular space] + NAD+ [cytosol] + Ubiquinol-8 [cytosol] | several | 1.6.5.3 | nox | -
NADH8: NADH dehydrogenase (demethylmenaquinone-8 & 2.8 protons) | 2-Demethylmenaquinone 8 [cytosol] + 3.8 H+ [cytosol] + NADH [cytosol] → 2-Demethylmenaquinol 8 [cytosol] + 2.8 H+ [extracellular space] + NAD+ [cytosol] | several | 1.6.5.3 | nox | -
NADH9: NADH dehydrogenase (demethylmenaquinone-8 & 0 protons) | 2-Demethylmenaquinone 8 + H+ + NADH → 2-Demethylmenaquinol 8 + NAD+ | cytosol | 1.6.5.3 | QOR44_RS02615 or SAG0069_RS116350 or SAG0069_RS118075 or WP_000659000.1 | -
SNG3PQOR: sn-glycerol 3-phosphate:quinone oxidoreductase | Glycerol 3-phosphate + Chinone ⇌ Dihydroxyacetone phosphate + Hydroquinone | cytosol | - | WP_000166109.1 | -
CYTBD2: cytochrome oxidase bd (menaquinol-8: 2 protons) | 2 H+ [cytosol] + Menaquinol 8 [cytosol] + 0.5 O2 [cytosol] → H2O [cytosol] + 2 H+ [extracellular space] + Menaquinone 8 [cytosol] | several | 1.10.3.12 | 1105262.3.495.peg or 1105262.3.496.peg | -
NADH10: NADH dehydrogenase (menaquinone-8 & 0 protons) | H+ + Menaquinone 8 + NADH → Menaquinol 8 + NAD+ | cytosol | 1.6.5.3 | SAG0069_RS116350 or SAG0069_RS118075 or QOR44_RS02615 or WP_000659000.1 | -
NADH7: NADH dehydrogenase (menaquinone-8 & 2 protons) | 3 H+ [cytosol] + Menaquinone 8 [cytosol] + NADH [cytosol] → 2 H+ [extracellular space] + Menaquinol 8 [cytosol] + NAD+ [cytosol] | several | 1.6.5.3 | nox | -
bio1 | 0.0079397 10-Formyltetrahydrofolate + 0.0079397 2-Demethylmenaquinone 8 + 0.0079397 5-Methyltetrahydrofolate + 0.0079397 acyl carrier protein + 0.0018061 Peptidoglycan polymer (n subunits) + 0.0079397 Adenosylcobalamin + 0.0018061 Anteisoheptadecanoyllipoteichoic acid (n=24), linked, unsubstituted + 0.0018061 Anteisoheptadecanoyllipoteichoic acid (n=24), linked, N-acetyl-D-glucosamine + 0.0018061 Anteisoheptadecanoyllipoteichoic acid (n=24), linked, D-alanine substituted + 0.0018061 Anteisoheptadecanoyllipoteichoic acid (n=24), linked, glucose substituted + 0.26756 L-alanine + 0.0079397 S-Adenosyl-L-methionine + 0.1934 L-arginine + 0.14833 L-asparagine + 0.14833 L-aspartate + 41.2914 ATP + 0.0079397 calcium(2+) + 0.0079397 Chloride + 0.0085871 cardiolipin (tetraoctadecanoyl, n-C18:0) + 0.0085871 cardiolipin (14-methyl-hexadecanoyl, anteiso-C17) + 0.0085871 cardiolipin (15-methyl-hexadecanoyl, iso-C17) + 0.0079397 CoA + 0.0079397 Co2+ + 0.026124 CTP + 0.0079397 Cu2+ + 0.056954 L-cysteine + 0.017417 dATP + 0.0094609 dCTP + 0.0094609 dGTP + DNA replication + 0.017417 dTTP + 0.0079397 FAD + 0.0079397 Fe2+ + 0.0079397 Fe3+ + 0.261 L-glutamine + 0.261 L-glutamate + 0.40933 Glycine + 0.0018061 glycerol teichoic acid (n=45), linked, unsubstituted + 0.0018061 glycerol teichoic acid (n=45), linked, D-ala substituted + 0.0018061 glycerol teichoic acid (n=45), linked, glucose substituted + 0.0079397 Reduced glutathione + 0.042403 GTP + 41.257 H+ + 0.081948 L-histidine + 0.0018061 Isoheptadecanoyllipoteichoic acid (n=24), linked, unsubstituted + 0.0018061 Isoheptadecanoyllipoteichoic acid (n=24), linked, N-acetyl-D-glucosamine + 0.0018061 Isoheptadecanoyllipoteichoic acid (n=24), linked, D-alanine substituted + 0.0018061 Isoheptadecanoyllipoteichoic acid (n=24), linked, glucose substituted + 0.27043 L-isoleucine + 0.0079397 potassium + 0.34746 L-leucine + 0.3237 L-lysine + 0.1135 L-methionine + 0.0079397 magnesium + 0.0079397 Mn2+ + 0.0079397 Menaquinone 8 + 0.0079397 NAD+ + 0.0079397 NADP+ + 0.0085871 phosphatidylethanolamine (dioctadecanoyl, n-C18:0) + 0.0085871 Phosphatidylethanolamine (14-methyl-hexadecanoyl, anteiso-C17) + 0.0085871 Phosphatidylethanolamine (15-methyl-hexadecanoyl, iso-C17) + 0.0085871 Phosphatidylglycerol (dioctadecanoyl, n-C18:0) + 0.0085871 Phosphatidylglycerol (14-methyl-hexadecanoyl, anteiso-C17) + 0.0085871 Phosphatidylglycerol (15-methyl-hexadecanoyl, iso-C17) + 0.17619 L-phenylalanine + 0.0079397 Protoheme + 0.16103 L-proline + Protein biosynthesis + 0.0079397 Putrescine + 0.0079397 Pyridoxal 5-phosphate + 0.0079397 Ubiquinone-8 + 0.0079397 Riboflavin + RNA transcription + 0.21675 L-serine + 0.0079397 Siroheme + 0.0079397 sulfate + 0.0079397 Spermidine + 0.0018061 Stearoyllipoteichoic acid (n=24), linked, unsubstituted + 0.0018061 Stearoyllipoteichoic acid (n=24), linked, N-acetyl-D-glucosamine + 0.0018061 Stearoyllipoteichoic acid (n=24), linked, D-alanine substituted + 0.0018061 Stearoyllipoteichoic acid (n=24), linked, glucose substituted + 0.0018061 minor teichoic acid (acetylgalactosamine glucose phosphate, n=30) + 0.0079397 5,6,7,8-Tetrahydrofolate + 0.0079397 Thiamine diphosphate + 0.18684 L-threonine + 0.054496 L-tryptophan + 0.11104 L-tyrosine + 0.0018061 Undecaprenyl diphosphate + 0.028225 UTP + 0.30772 L-valine + 0.0079397 Zinc → 0.0072242 Peptidoglycan polymer (n-1 subunits) + 41.257 ADP + 0.0079397 apoprotein + Produced biomass + 0.0079397 Cobinamide + 0.0079397 5,6-Dimethylbenzimidazole + 45.354 H2O + 41.2491 phosphate + 0.1849 Diphosphate | cytosol | - | - | -

Genes: SAG0069_RS116855, QOR44_RS04140, SAG0069_RS116865, SAG0069_RS116845, SAG0069_RS116850, SAG0069_RS116860, 1105262.3.495.peg, 1105262.3.496.peg, SAG0069_RS115265, WP_001044158.1, SAG0069_RS118080, WP_000151500.1, SAG0069_RS116350, SAG0069_RS118075, QOR44_RS02615, WP_000659000.1, nox, WP_000166109.1